Methane metabolism in Streptococcus pyogenes serotype M12 (strain MGAS2096)
Subsystem of Path2Models BMID000000141483, a genome-scale metabolic model of Streptococcus pyogenes serotype M12 (strain MGAS2096). It holds 17 reactions and 32 genes.
The model assigns no subsystems; reactions are grouped by the KEGG pathway of their KEGG reaction, so a group may be only a fragment of its pathway. Arrows are two-way because the pipeline did not curate directions.

reaction | equation | compartment | EC | gene rule | PMID
D-fructose-1,6-bisphosphate D-glyceraldehyde-3-phosphate-lyase (glycerone-phosphate-forming) | D-fructofuranose 1,6-bisphosphate(4-) ⇌ D-glyceraldehyde 3-phosphate + glycerone phosphate | intracellular | 4.1.2.13 | MGAS2096_Spy1631 or MetaCyc_GH2N_1700_MONOMER | -
ATP:glycerone phosphotransferase | H(+) + ADP + glycerone phosphate ⇌ ATP + glycerone | intracellular | 2.7.1.29 | MGAS2096_Spy0450 or MetaCyc_GH2N_1697_MONOMER or MetaCyc_GH2N_502_MONOMER | -
2-Phospho-D-glycerate 2,3-phosphomutase | 3-phospho-D-glycerate ⇌ 2-phospho-D-glycerate | intracellular | 5.4.2.1, 5.4.2.4 | MGAS2096_Spy0508 or MGAS2096_Spy1236 or MGAS2096_Spy1531 or MetaCyc_GH2N_560_MONOMER or MetaCyc_GH2N_1600_MONOMER or MetaCyc_GH2N_1292_MONOMER | -
2-phospho-D-glycerate hydro-lyase (phosphoenolpyruvate-forming) | H2O + phosphoenolpyruvate ⇌ 2-phospho-D-glycerate | intracellular | 4.2.1.11 | MGAS2096_Spy0618 or MetaCyc_GH2N_671_MONOMER | -
ATP:D-fructose-6-phosphate 1-phosphotransferase | H(+) + D-fructofuranose 1,6-bisphosphate(4-) + ADP ⇌ ATP + beta-D-fructofuranose 6-phosphate(2-) | intracellular | 2.7.1.11 | MGAS2096_Spy1049 or MetaCyc_GH2N_1105_MONOMER | -
D-Fructose-1,6-bisphosphate 1-phosphohydrolase | H2O + D-fructofuranose 1,6-bisphosphate(4-) ⇌ beta-D-fructofuranose 6-phosphate(2-) + phosphate | intracellular | 3.1.3.11 | MGAS2096_Spy1049 | -
acetyl-CoA:phosphate acetyltransferase | CoA + acetyl phosphate(2-) ⇌ acetyl-CoA(4-) + phosphate | intracellular | 2.3.1.8 | MGAS2096_Spy0926 or MetaCyc_GH2N_982_MONOMER | -
pyruvate:ferredoxin 2-oxidoreductase (CoA-acetylating) | H(+) + CO(2) + reduced ferredoxin + acetyl-CoA(4-) ⇌ CoA + oxidized ferredoxin + pyruvate | intracellular | 1.2.7.-, 1.2.7.1 | MGAS2096_Spy0824 or MGAS2096_Spy0825 or MGAS2096_Spy0826 or MGAS2096_Spy0828 or MGAS2096_Spy1594 or MGAS2096_Spy1777 | -
ATP:pyruvate,water phosphotransferase | H2O + pyruvate + ATP ⇌ 2 H(+) + AMP + phosphoenolpyruvate + phosphate | intracellular | 2.7.9.2 | MGAS2096_Spy1048 | -
phosphate:oxaloacetate carboxy-lyase (adding phosphate;phosphoenolpyruvate-forming) | H(+) + oxaloacetate + phosphate ⇌ CO(2) + H2O + phosphoenolpyruvate | intracellular | 4.1.1.31 | MGAS2096_Spy0516 | -
Formate:NAD+ oxidoreductase | formate + NAD(+) ⇌ NADH(2-) + CO(2) | intracellular | 1.2.1.2 | - | -
(S)-malate:NAD+ oxidoreductase | H(+) + NADH(2-) + oxaloacetate ⇌ NAD(+) + (S)-malate | intracellular | 1.1.1.299, 1.1.1.37, 1.1.1.38 | MetaCyc_GH2N_1003_MONOMER | -
ATP:acetate phosphotransferase | acetyl phosphate(2-) + ADP ⇌ acetate + ATP | intracellular | 2.7.2.1, 2.7.2.15 | MGAS2096_Spy0097 or MetaCyc_GH2N_1376_MONOMER or MetaCyc_GH2N_144_MONOMER | -
trimethylamine:electron-transferring flavoprotein oxidoreductase(demethylating) | H2O + Electron-transferring flavoprotein + trimethylamine ⇌ a reduced electron-transfer flavoprotein + formaldehyde + dimethylaminium | intracellular | 1.5.8.2 | MGAS2096_Spy0992 | -
5,10-Methylenetetrahydrofolate:glycine hydroxymethyltransferase | (6R)-5,10-methylenetetrahydrofolate + H2O + glycine ⇌ L-serine + (6S)-5,6,7,8-tetrahydrofolate | intracellular | 2.1.2.1 | MGAS2096_Spy0941 or MetaCyc_GH2N_997_MONOMER | -
5,10-methylenetetrahydromethanopterin:glycine hydroxymethyltransferase | H2O + glycine + 5,10-methylenetetrahydromethanopterin(3-) ⇌ L-serine + 5,6,7,8-tetrahydromethanopterin(3-) | intracellular | 2.1.2.-, 2.1.2.1 | MGAS2096_Spy0941 | -
L-Serine:glyoxylate aminotransferase | L-serine + glyoxylate ⇌ glycine + 3-hydroxypyruvate | intracellular | 2.6.1.45 | MGAS2096_Spy0941 | -

Genes: MGAS2096_Spy1631, MetaCyc_GH2N_1700_MONOMER, MGAS2096_Spy0618, MetaCyc_GH2N_671_MONOMER, MGAS2096_Spy0508, MGAS2096_Spy1236, MGAS2096_Spy1531, MetaCyc_GH2N_560_MONOMER, MetaCyc_GH2N_1600_MONOMER, MetaCyc_GH2N_1292_MONOMER, MGAS2096_Spy1049, MetaCyc_GH2N_1105_MONOMER, MGAS2096_Spy0941, MetaCyc_GH2N_997_MONOMER, MGAS2096_Spy0926, MetaCyc_GH2N_982_MONOMER, MGAS2096_Spy0097, MetaCyc_GH2N_1376_MONOMER, MetaCyc_GH2N_144_MONOMER, MGAS2096_Spy0450, MetaCyc_GH2N_1697_MONOMER, MetaCyc_GH2N_502_MONOMER, MGAS2096_Spy0516, MGAS2096_Spy0992, MGAS2096_Spy0824, MGAS2096_Spy0825, MGAS2096_Spy0826, MGAS2096_Spy0828, MGAS2096_Spy1594, MGAS2096_Spy1777, MGAS2096_Spy1048, MetaCyc_GH2N_1003_MONOMER